Pseudomonas_putida_KT2440_SEED_model (auz107/DS_Lab): Amino sugar and nucleotide sugar metabolism
Organism: Pseudomonas putida KT2440
5 reactions and 4 genes.
The model file names no subsystems; reactions are grouped by the subsystem or pathway that their identifiers have in BiGG, VMH, KEGG or MetaCyc, so a group may be only a fragment of its pathway.

reaction | equation | compartment | EC | gene rule | PMID
Acetyl-CoA:D-glucosamine-1-phosphate N-acetyltransferase | Acetyl-CoA + D-Glucosamine1-phosphate → CoA + H+ + N-Acetyl-D-glucosamine1-phosphate | cytosol | 2.3.1.4 | peg.5341 | -
UTP:N-acetyl-alpha-D-glucosamine-1-phosphate uridylyltransferase | UTP + N-Acetyl-D-glucosamine1-phosphate ⇌ PPi + UDP-N-acetylglucosamine | cytosol | 2.7.7.23 | peg.5341 | -
Phosphoenolpyruvate:UDP-N-acetyl-D-glucosamine | UDP-N-acetylglucosamine + Phosphoenolpyruvate ⇌ Phosphate + H+ + UDP-N-acetylglucosamine enolpyruvate | cytosol | 2.5.1.7 | peg.955 | -
UDP-N-acetylmuramate:NADP+ oxidoreductase | NADPH + H+ + UDP-N-acetylglucosamine enolpyruvate → NADP + UDP-MurNAc | cytosol | 1.1.1.158, 1.3.1.98 | peg.1889 | -
D-Glucosamine 1-phosphate 1,6-phosphomutase | D-Glucosamine1-phosphate ⇌ D-Glucosamine phosphate | cytosol | 5.4.2.2 | peg.4654 | -